AGORA2 Staphylococcus epidermidis NIHLM049: Nucleotide sugar metabolism
Organism: Staphylococcus epidermidis NIHLM049
4 reactions and 7 genes.

reaction | equation | compartment | EC | gene rule | PMID
DDOGE: CDP-3,6-dideoxy-D-glucose 2-epimerase | CDP-3,6-dideoxy-D-glucose <=> CDP-3,6-dideoxy-D-mannose | cytosol | - | HMPREF9987_RS09955 or wecB [WP_001829933.1] | -
G1PAT: ADP:glucose-1-phosphate adenylyltransferase | ADP + D-Glucose 1-phosphate + H+ <=> ADP alpha-D-glucoside(2-) + phosphate | cytosol | - | WP_002438012.1 | -
R5PAT: ADP:D-ribose-5-phosphate adenylyltransferase | ADP + H+ + alpha-D-Ribose 5-phosphate <=> ADPribose + phosphate | cytosol | - | tagD [WP_001833002.1] or HMPREF9987_RS08510 | -
R5PPT: ATP:D-ribose-5-phosphate 1-phosphotransferase | ATP + alpha-D-Ribose 5-phosphate <=> ADP + H+ + D-Ribose 1,5-bisphosphate | cytosol | - | EQW00_RS04115 [WP_002457127.1] or HMPREF9987_RS09915 | -